CDP-diacylglycerol biosynthesis I in Phytophthora infestans
Subsystem of phaeogem Phytophthora infestans, a genome-scale metabolic model of Phytophthora infestans. It holds 3 reactions and 43 genes.

1. stearoyl-glycerol-3-phosphate O-acyltransferase (RXN-1381)
   an acyl-CoA + sn-glycerol 3-phosphate -> a 2-lysophosphatidate + CoA  (cytosol)
   Genes: (PITG_23108T0) or (PITG_03401T0) or (PITG_03371T0) or (PITG_04990T0 and PITG_04991T0) or (PITG_18707T0 and PITG_03371T0) or (PITG_04712T0) or (PITG_18707T0) or (PITG_12470T0)

2. 1-acyl-sn-glycero-3-phosphate acyltransferase (RXN-1623)
   an acyl-CoA + a 2-lysophosphatidate -> a phosphatidate + CoA  (cytosol)
   Genes: (PITG_10763T0) or (PITG_07077T0) or (PITG_18374T0) or (PITG_13842T0) or (PITG_17041T0) or (PITG_02075T0) or (PITG_12145T0 and PITG_03525T0 and PITG_12144T0) or (PITG_03002T0 and PITG_02766T0 and PITG_19790T0 and PITG_21995T0) or (PITG_21995T0 and PITG_09954T0 and PITG_03002T0 and PITG_19790T0 and PITG_02766T0) or (PITG_17082T0 and PITG_01170T0) or (PITG_01332T0 and PITG_01330T0) or (PITG_10763T0 and PITG_06638T0) or (PITG_07074T0) or (PITG_07076T0)

3. CDP diglyceride pyrophosphorylase (CDPDIGLYSYN-RXN)
   CTP + a phosphatidate + H+ -> a CDP-diacylglycerol + diphosphate  (cytosol)
   Genes: (PITG_10026T0) or (PITG_09452T0) or (PITG_09674T0 and PITG_09672T0 and PITG_09675T0 and PITG_09997T0 and PITG_16340T0) or (PITG_09672T0 and PITG_09674T0 and PITG_16340T0 and PITG_09675T0) or (PITG_14456T0) or (PITG_14532T0) or (PITG_14533T0) or (PITG_14543T0) or (PITG_13712T0) or (PITG_15512T0) or (PITG_07361T0)

Genes: PITG_10026T0, PITG_09452T0, PITG_09674T0, PITG_09672T0, PITG_09675T0, PITG_09997T0, PITG_16340T0, PITG_14456T0, PITG_14532T0, PITG_14533T0, PITG_14543T0, PITG_13712T0, PITG_15512T0, PITG_07361T0, PITG_23108T0, PITG_03401T0, PITG_03371T0, PITG_04990T0, PITG_04991T0, PITG_18707T0, PITG_04712T0, PITG_12470T0, PITG_10763T0, PITG_07077T0, PITG_18374T0, PITG_13842T0, PITG_17041T0, PITG_02075T0, PITG_12145T0, PITG_03525T0, PITG_12144T0, PITG_03002T0, PITG_02766T0, PITG_19790T0, PITG_21995T0, PITG_09954T0, PITG_17082T0, PITG_01170T0, PITG_01332T0, PITG_01330T0, PITG_06638T0, PITG_07074T0, PITG_07076T0